HS_578T (SysBioChalmers/EnzymeConstrained_humanModels): Vitamin A metabolism
Organism: Homo sapiens
5 reactions and 4 genes.

1. Retinol Dehydrogenase (9-Cis, NADPH), EC 1.1.1.105
   9-cis-retinol + NADP+ → 9-cis-retinal + H+ + NADPH  (cytosol)
   Genes: RDH11 or RDH13 or RDH14
   Evidence: PMID 12226107, 12372410, 12435598, 1503811, 15258582, 15322982

2. RE1906, EC 2.5.1.18
   9-cis-retinal + H+ + NADPH + O2 → 4-OH-retinal + H2O + NADP+  (cytosol)
   Evidence: PMID 9647871

3. RE1905, EC 2.5.1.18
   11-cis-retinal + H+ + NADPH + O2 → 4-OH-9-cis-retinal + H2O + NADP+  (cytosol)
   Evidence: PMID 9647871

4. Retinol Acyltransferase, EC 2.3.1.76
   retinol + R Total 2 Coenzyme A → CoA + Fatty Acid Retinol  (cytosol)
   Evidence: PMID 1503811

5. Retinyl Ester Hydrolase
   H2O + Fatty Acid Retinol → H+ + retinol + R Total 2 Position  (cytosol)
   Genes: PNPLA4
   Evidence: PMID 1503811, 15955102